De Novo Triacylglycerol Biosynthesis TG(18:0/22:4(7Z,10Z,13Z,16Z)/24:0) (SMP0066080, PW067090)

Organism: Mus musculus
Category: Metabolic

Reactions
1. NADH + Dihydroxyacetone phosphate + Hydrogen Ion => NAD + Glycerol 3-phosphate; catalyst: Glycerol-3-phosphate dehydrogenase [NAD(+)], cytoplasmic (Gpd1)
2. Stearoyl-CoA + Glycerol 3-phosphate => Coenzyme A + LPA(18:0/0:0); catalyst: Glycerol-3-phosphate acyltransferase 1, mitochondrial (Gpam)
3. Transport: LPA(18:0/0:0) [Mitochondrial Outer Membrane] => LPA(18:0/0:0) [Endoplasmic Reticulum Membrane]
4. LPA(18:0/0:0) + Adrenoyl-CoA => Coenzyme A + PA(18:0/22:4(7Z,10Z,13Z,16Z)); catalyst: 1-acyl-sn-glycerol-3-phosphate acyltransferase beta (Agpat2)
5. Water + PA(18:0/22:4(7Z,10Z,13Z,16Z)) => DG(18:0/22:4(7Z,10Z,13Z,16Z)/0:0) + Phosphate; catalyst: Phosphatidate phosphatase LPIN1 (Lpin1)
6. Tetracosanoyl-CoA + DG(18:0/22:4(7Z,10Z,13Z,16Z)/0:0) => Coenzyme A + TG(18:0/22:4(7Z,10Z,13Z,16Z)/24:0); catalyst: Diacylglycerol O-acyltransferase 1 (Dgat1)

Linked pathways
Glycolysis via Dihydroxyacetone phosphate

Proteins
Diacylglycerol O-acyltransferase 1 (Dgat1, Q9Z2A7); Glycerol-3-phosphate acyltransferase 1, mitochondrial (Gpam, Q61586); Phosphatidate phosphatase LPIN1 (Lpin1, Q91ZP3); 1-acyl-sn-glycerol-3-phosphate acyltransferase beta (Agpat2, Q8K3K7); Glycerol-3-phosphate dehydrogenase [NAD(+)], cytoplasmic (Gpd1, P13707)

Metabolites
Adrenoyl-CoA; Coenzyme A; DG(18:0/22:4(7Z,10Z,13Z,16Z)/0:0); Dihydroxyacetone phosphate; Glycerol 3-phosphate; Hydrogen Ion; LPA(18:0/0:0); NAD; NADH; PA(18:0/22:4(7Z,10Z,13Z,16Z)); Phosphate; Stearoyl-CoA; TG(18:0/22:4(7Z,10Z,13Z,16Z)/24:0); Tetracosanoyl-CoA; Water

Summary
A triglyceride (TG, triacylglycerol, TAG, or triacylglyceride) is an ester derived from glycerol and three fatty acids. Triglycerides are the main constituents of body fat in humans and other animals, as well as vegetable fat. They are also present in the blood to enable the bidirectional transference of adipose fat and blood glucose from the liver, and are a major component of human skin oils (Wikipedia). De novo biosynthesis of triglycerides is also known as the phosphatidic acid pathway, and it is mainly associated with the liver and adipose tissue. All membrane-localized enzymes are coloured dark green in the image. First, dihydroxyacetone phosphate (or glycerone phosphate) from glycolysis is used by the cytosolic enzyme glycerol-3-phosphate dehydrogenase [NAD(+)] to synthesize sn-glycerol 3-phosphate. Second, the mitochondrial outer membrane enzyme glycerol-3-phosphate acyltransferase esterifies an acyl-group to the sn-1 position of sn-glycerol 3-phosphate to form 1-acyl-sn-glycerol 3-phosphate (lysophosphatidic acid or LPA). The next three steps are localized to the endoplasmic reticulum membrane. The enzyme 1-acyl-sn-glycerol-3-phosphate acyltransferase converts LPA into phosphatidic acid (1,2-diacyl-sn-glycerol 3-phosphate) by esterifying an acyl-group to the sn-2 position of the glycerol backbone. Next, magnesium-dependent phosphatidate phosphatase catalyzes the conversion of phosphatidic acid into diacylglycerol. Last, the enzyme diacylglycerol O-acyltransferase synthesizes triacylglycerol from diacylglycerol and a fatty acyl-CoA.